One subsystem of SRR9220043.asm1 (Gibbons-Lab/2021_microbiome_course_data), a genome-scale metabolic model of an organism or community that the file does not name: 5 reactions and 3 genes.
The model file names no subsystems; reactions are grouped by the subsystem or pathway that their identifiers have in BiGG, VMH, KEGG or MetaCyc, so a group may be only a fragment of its pathway.

reaction | equation | compartment | EC | gene rule | PMID
Dihydrofolate:NAD+ oxidoreductase | Folate + H+ + NADH -> 7,8-Dihydrofolate + NAD+ | cytosol | 1.5.1.3 | k141_21_334 | -
Dihydroneopterin aldolase | Dihydroneopterin -> 2 Amino 4 hydroxy 6 hydroxymethyl 7 8 dihydropteridine + Glycolaldehyde | cytosol | - | k141_21_358 | -
Dihydropteroate synthase | 2 Amino 4 hydroxy 6 hydroxymethyl 7 8 dihydropteridine + 4-Aminobenzoate -> Dihydropteroate + H2O | cytosol | - | k141_21_357 | -
5,6,7,8-Tetrahydrofolate:NAD+ oxidoreductase | Folate + 2 H+ + 2 NADH -> 2 NAD+ + 5,6,7,8-Tetrahydrofolate | cytosol | 1.5.1.3 | k141_21_334 | -
5,6,7,8-Tetrahydrofolate:NADP+ oxidoreductase | Folate + 2 H+ + 2 NADPH -> 2 NADP+ + 5,6,7,8-Tetrahydrofolate | cytosol | 1.5.1.3 | k141_21_334 | -

Genes: k141_21_334, k141_21_358, k141_21_357

Subsystem: Folate biosynthesis